EMBL GEMs Clostridioides difficile 630: Glutamate metabolism
Organism: Clostridioides difficile 630
4 reactions and 3 genes.
The model file names no subsystems; reactions are grouped by the subsystem or pathway that their identifiers have in BiGG, VMH, KEGG or MetaCyc, so a group may be only a fragment of its pathway.

1. Glutamine synthetase, EC 6.3.1.2
   ATP + L-Glutamate + Ammonium => ADP + L-Glutamine + H+ + Phosphate  (cytosol)
   Genes: YP_001087839.1

2. Glutaminase, EC 6.3.5.5
   L-Glutamine + H2O => L-Glutamate + Ammonium  (cytosol)
   Genes: YP_001087034.1

3. Glutamate dehydrogenase  NAD, EC 1.4.1.4
   L-Glutamate + H2O + Nicotinamide adenine dinucleotide => 2-Oxoglutarate + H+ + Nicotinamide adenine dinucleotide - reduced + Ammonium  (cytosol)
   Genes: YP_001086649.1

4. Glutamate dehydrogenase (NADP), EC 1.4.1.4
   L-Glutamate + H2O + Nicotinamide adenine dinucleotide phosphate <=> 2-Oxoglutarate + H+ + Nicotinamide adenine dinucleotide phosphate - reduced + Ammonium  (cytosol)
   Genes: YP_001086649.1

Genes: YP_001087839.1, YP_001086649.1, YP_001087034.1